One subsystem of GCA_000742135.1 (dienerlab/2026_strain_course), a genome-scale metabolic model of an organism or community that the file does not name: 4 reactions and 16 genes.

1. 4-Hydroxymuconic-semialdehyde:NAD+ oxidoreductase, EC 1.2.1.61
   H2O + NAD + 4-Hydroxymuconic semialdehyde -> 2 H+ + NADH + Maleylacetate  (cytosol)
   Genes: KN046818_1_1027 or KN046818_1_1071 or KN046818_1_1491 or KN046818_1_1497 or KN046818_1_1904 or KN046818_1_1952 or KN046818_1_2089 or KN046818_1_2340 or KN046818_1_2345 or KN046818_1_3190 or KN046818_1_3591 or KN046818_1_374 or KN046818_1_389 or KN046818_1_706 or KN046818_1_84
   KEGG R05236; MetaNetX MNXR109412

2. 3-oxoadipate:NAD+ oxidoreductase, EC 1.3.1.32
   H+ + NADH + Maleylacetate -> NAD + 3-Oxoadipate  (cytosol)
   Genes: KN046818_1_1027 or KN046818_1_1071 or KN046818_1_1491 or KN046818_1_1497 or KN046818_1_1904 or KN046818_1_1945 or KN046818_1_1952 or KN046818_1_2089 or KN046818_1_2340 or KN046818_1_2345 or KN046818_1_3190 or KN046818_1_3591 or KN046818_1_374 or KN046818_1_389 or KN046818_1_706 or KN046818_1_84
   KEGG R02988; MetaNetX MNXR107871

3. 3-oxoadipate:NADP+ oxidoreductase, EC 1.3.1.32
   H+ + NADPH + Maleylacetate -> NADP + 3-Oxoadipate  (cytosol)
   Genes: KN046818_1_1027 or KN046818_1_1071 or KN046818_1_1491 or KN046818_1_1497 or KN046818_1_1904 or KN046818_1_1945 or KN046818_1_1952 or KN046818_1_2089 or KN046818_1_2340 or KN046818_1_2345 or KN046818_1_3190 or KN046818_1_3591 or KN046818_1_374 or KN046818_1_389 or KN046818_1_706 or KN046818_1_84
   KEGG R02989; MetaNetX MNXR107872

4. maleylacetate reductase, EC 1.3.1.32
   H+ + NADH + 5-Methylmaleylacetate -> NAD + 2-Methyl-3-oxoadipate  (cytosol)
   Genes: KN046818_1_1027 or KN046818_1_1071 or KN046818_1_1491 or KN046818_1_1497 or KN046818_1_1904 or KN046818_1_1945 or KN046818_1_1952 or KN046818_1_2089 or KN046818_1_2340 or KN046818_1_2345 or KN046818_1_3190 or KN046818_1_3591 or KN046818_1_374 or KN046818_1_389 or KN046818_1_706 or KN046818_1_84

Subsystem: 4-hydroxyacetophenone degradation